One subsystem of 2775506928_genes (wtscott31/megasphaera-mjr8396c-gem), a genome-scale metabolic model of Megasphaera sp. MJR8396C: 3 reactions and 2 genes.

reaction | equation | compartment | EC | gene rule | PMID
3-oxoadipate:NAD+ oxidoreductase | H+ + NADH + Maleylacetate => NAD + 3-Oxoadipate | cytosol | 1.3.1.32 | 2776383028 or 2776383276 | -
3-oxoadipate:NADP+ oxidoreductase | H+ + NADPH + Maleylacetate => NADP + 3-Oxoadipate | cytosol | 1.3.1.32 | 2776383028 or 2776383276 | -
maleylacetate reductase | H+ + NADH + 5-Methylmaleylacetate => NAD + 2-Methyl-3-oxoadipate | cytosol | 1.3.1.32 | 2776383028 or 2776383276 | -

Genes: 2776383028, 2776383276

Subsystem: 4-nitrophenol degradation II